Fatty acid oxidation in an organism or community that the file does not name (part 2 of 3)
Subsystem of Skeletal Muscle ['T1(81436)'] (ACabbia/tissueModels-distance), a genome-scale metabolic model of an organism or community that the file does not name. It holds 434 reactions and 64 genes.
The model file names no subsystems; reactions are grouped by the subsystem or pathway that their identifiers have in BiGG, VMH, KEGG or MetaCyc, so a group may be only a fragment of its pathway.

164. RE3626 (RE3626M)
   cis-dec-4-enoyl-CoA + dioxygen -> (2-trans,4-cis)-deca-2,4-dienoyl-CoA + hydrogen peroxide  (mitochondrion)

165. reduction(C10:2-->C10:1)m (FAOXC102C101m)
   (2-trans,4-cis)-deca-2,4-dienoyl-CoA + NADPH(4-) -> trans-dec-3-enoyl-CoA(4-) + 3 H+ + NADP(3-)  (mitochondrion)
   Genes: HGNC:2753

166. fatty acid beta oxidation(C10:1-->C10:2)m (FAOXC101C102m)
   cis-dec-4-enoyl-CoA + FAD -> (2-trans,4-cis)-deca-2,4-dienoyl-CoA + FADH2(2-)  (mitochondrion)
   Genes: HGNC:119 or HGNC:89

167. isomerization trans(C12:2)m (FAOXTC122m)
   4 H+ + (3Z,6Z)-dodecadienoyl-CoA(4-) -> (2-trans,6-cis)-dodeca-2,6-dienoyl-CoA  (mitochondrion)
   Genes: HGNC:2703

168. Beta oxidation of long chain fatty acid (FAOXC183_6Z_9Z_12Zm)
   coenzyme A(4-) + FAD + H2O + gamma-linolenoyl-CoA(4-) + NAD(1-) -> acetyl-CoA(4-) + C16:3 fatty acyl-coa, derived from C18:3 + FADH2(2-) + H+ + NADH(2-)  (mitochondrion)
   Genes: (HGNC:21497 and HGNC:4801 and HGNC:4803) or (HGNC:4801 and HGNC:4803 and HGNC:88) or (HGNC:4801 and HGNC:4803 and HGNC:89) or (HGNC:4801 and HGNC:4803 and HGNC:92)

169. Beta oxidation of long chain fatty acid (FAOXC163_4Z_7Z_10Zm)
   C16:3 fatty acyl-coa, derived from C18:3 + coenzyme A(4-) + FAD + H2O + NAD(1-) + NADPH(4-) -> acetyl-CoA(4-) + C14:2 fatty acyl-coa, derived from C18:3 + FADH2(2-) + NADH(2-) + NADP(3-)  (mitochondrion)
   Genes: (HGNC:14601 and HGNC:21497 and HGNC:2753 and HGNC:4801 and HGNC:4803) or (HGNC:14601 and HGNC:2753 and HGNC:4801 and HGNC:4803 and HGNC:88) or (HGNC:14601 and HGNC:2753 and HGNC:4801 and HGNC:4803 and HGNC:89) or (HGNC:14601 and HGNC:2753 and HGNC:4801 and HGNC:4803 and HGNC:92) or (HGNC:21497 and HGNC:2703 and HGNC:2753 and HGNC:4801 and HGNC:4803) or (HGNC:2703 and HGNC:2753 and HGNC:4801 and HGNC:4803 and HGNC:88) or (HGNC:2703 and HGNC:2753 and HGNC:4801 and HGNC:4803 and HGNC:89) or (HGNC:2703 and HGNC:2753 and HGNC:4801 and HGNC:4803 and HGNC:92)

170. Beta oxidation of long chain fatty acid (FAOXC142_5Z_8Zm)
   C14:2 fatty acyl-coa, derived from C18:3 + coenzyme A(4-) + FAD + H2O + NAD(1-) -> acetyl-CoA(4-) + C12:2 fatty acyl-coa, derived from C18:3 + FADH2(2-) + H+ + NADH(2-)  (mitochondrion)
   Genes: (HGNC:21497 and HGNC:4801 and HGNC:4803) or (HGNC:4801 and HGNC:4803 and HGNC:88) or (HGNC:4801 and HGNC:4803 and HGNC:89) or (HGNC:4801 and HGNC:4803 and HGNC:92)

171. Beta oxidation of long chain fatty acid (FAOXC122_3Z_6Zm)
   C12:2 fatty acyl-coa, derived from C18:3 + coenzyme A(4-) + H2O + NAD(1-) -> acetyl-CoA(4-) + cis-dec-4-enoyl-CoA + H+ + NADH(2-)  (mitochondrion)
   Genes: (HGNC:14601 and HGNC:4801 and HGNC:4803) or (HGNC:2703 and HGNC:4801 and HGNC:4803)

172. Beta oxidation of fatty acid (FAOXC101_4Zm)
   cis-dec-4-enoyl-CoA + coenzyme A(4-) + FAD + H2O + NAD(1-) + NADPH(4-) -> acetyl-CoA(4-) + FADH2(2-) + NADH(2-) + NADP(3-) + octanoyl-CoA(4-)  (mitochondrion)
   Genes: (HGNC:14601 and HGNC:2753 and HGNC:4801 and HGNC:4803 and HGNC:88) or (HGNC:14601 and HGNC:2753 and HGNC:4801 and HGNC:4803 and HGNC:89) or (HGNC:14601 and HGNC:2753 and HGNC:4801 and HGNC:4803 and HGNC:92) or (HGNC:2703 and HGNC:2753 and HGNC:4801 and HGNC:4803 and HGNC:88) or (HGNC:2703 and HGNC:2753 and HGNC:4801 and HGNC:4803 and HGNC:89) or (HGNC:2703 and HGNC:2753 and HGNC:4801 and HGNC:4803 and HGNC:92)

173. Beta oxidation of fatty acid (FAOXC2051843m)
   coenzyme A(4-) + H2O + NAD(1-) + (5Z,8Z,11Z,14Z,17Z)-icosapentaenoyl-CoA(4-) -> acetyl-CoA(4-) + H+ + NADH(2-) + (6Z,9Z,12Z,15Z)-octadecatetraenoyl-CoA(4-)  (mitochondrion)
   Genes: HGNC:89 or HGNC:90

174. fatty acid beta oxidation(C18:4-->C16:4)m (FAOXC184C164m)
   coenzyme A(4-) + FAD + H2O + NAD(1-) + (6Z,9Z,12Z,15Z)-octadecatetraenoyl-CoA(4-) -> 4,7,10,13-hexadecatetraenoylcoa + acetyl-CoA(4-) + FADH2(2-) + H+ + NADH(2-)  (mitochondrion)
   Genes: HGNC:4801 and HGNC:4803 and HGNC:92

175. fatty acid beta oxidation(C16:4-->C16:5)m (FAOXC164C165m)
   4,7,10,13-hexadecatetraenoylcoa + FAD -> FADH2(2-) + 2,4,7,10,13-hexadecapentenoylcoa  (mitochondrion)
   Genes: HGNC:92

176. fatty acid beta oxidation (C16:5-->C16:4)m (FAOXC165C164m)
   H+ + 2,4,7,10,13-hexadecapentenoylcoa + NADPH(4-) -> 3,7,10,13-hexadecatetraenoylcoa + NADP(3-)  (mitochondrion)
   Genes: HGNC:2753

177. isomerization(C16:4)m (FAOXC164m)
   3,7,10,13-hexadecatetraenoylcoa -> 2,7,10,13-hexadecatetraenoylcoa  (mitochondrion)
   Genes: HGNC:2703

178. fatty acid beta oxidation(C16:4-->C14:3)m (FAOXC164C143m)
   2,7,10,13-hexadecatetraenoylcoa + coenzyme A(4-) + H2O + NAD(1-) -> 5,8,11-tetradecatrienoylcoa + acetyl-CoA(4-) + H+ + NADH(2-)  (mitochondrion)
   Genes: HGNC:4801 and HGNC:4803

179. fatty acid beta oxidation(C14:3-->C12:3)m (FAOXC143C123m)
   5,8,11-tetradecatrienoylcoa + coenzyme A(4-) + FAD + H2O + NAD(1-) -> 3,6,9-dodecatrienoylcoa + acetyl-CoA(4-) + FADH2(2-) + H+ + NADH(2-)  (mitochondrion)
   Genes: HGNC:4801 and HGNC:4803 and HGNC:92

180. isomerization(C12:3)m (FAOXC123m)
   3,6,9-dodecatrienoylcoa -> 2,6,9-dodecatrienoylcoa  (mitochondrion)
   Genes: HGNC:2703

181. fatty acid beta oxidation(C12:3-->C10:2)m (FAOXC123C102m)
   2,6,9-dodecatrienoylcoa + coenzyme A(4-) + H2O + NAD(1-) -> acetyl-CoA(4-) + 4,7-decadienoylcoa + H+ + NADH(2-)  (mitochondrion)
   Genes: HGNC:3151 and HGNC:4799 and HGNC:83

182. fatty acid beta oxidation(C10:2-->C10:3)m (FAOXC102C103m)
   4,7-decadienoylcoa + FAD -> 2,4,7-decatrienoylcoa + FADH2(2-)  (mitochondrion)
   Genes: HGNC:89

183. fatty acid beta oxidation(C10:3-->C10:2)m (FAOXC103C102m)
   2,4,7-decatrienoylcoa + H+ + NADPH(4-) -> 3,7-decadienoylcoa + NADP(3-)  (mitochondrion)
   Genes: HGNC:2753

184. isomerization(C10:2)m (FAOXC102m)
   3,7-decadienoylcoa -> 2,7-decadienoylcoa  (mitochondrion)
   Genes: HGNC:2703

185. fatty acid beta oxidation(C10:2-->C8:1)m (FAOXC102C81m)
   2,7-decadienoylcoa + coenzyme A(4-) + H2O + NAD(1-) -> acetyl-CoA(4-) + H+ + NADH(2-) + 5-octenoylcoa  (mitochondrion)
   Genes: HGNC:3151 and HGNC:4799 and HGNC:83

186. fatty acid beta oxidation(C8:1-->C6:1)m (FAOXC81C61m)
   coenzyme A(4-) + FAD + H2O + NAD(1-) + 5-octenoylcoa -> acetyl-CoA(4-) + FADH2(2-) + H+ + 3-hexenoylcoa + NADH(2-)  (mitochondrion)
   Genes: HGNC:3151 and HGNC:4799 and HGNC:83 and HGNC:89

187. isomerization(C6:1)m (FAOXC61m)
   4 H+ + 3-hexenoylcoa -> trans-hex-2-enoyl-CoA  (mitochondrion)
   Genes: HGNC:2703

188. fatty acid beta oxidation(C6:1-->C4:0)m (FAOXC61C4m)
   coenzyme A(4-) + H2O + trans-hex-2-enoyl-CoA + NAD(1-) -> acetyl-CoA(4-) + butyryl-CoA(4-) + 5 H+ + NADH(2-)  (mitochondrion)
   Genes: HGNC:3151 and HGNC:4799 and HGNC:83

189. Beta oxidation of fatty acid (FAOXC184_6Z_9Z_12Z_15Zm)
   coenzyme A(4-) + FAD + H2O + NAD(1-) + (6Z,9Z,12Z,15Z)-octadecatetraenoyl-CoA(4-) -> acetyl-CoA(4-) + C16:4 fatty acyl-coa, derived from C18:4 + FADH2(2-) + H+ + NADH(2-)  (mitochondrion)
   Genes: (HGNC:21497 and HGNC:4801 and HGNC:4803) or (HGNC:4801 and HGNC:4803 and HGNC:88) or (HGNC:4801 and HGNC:4803 and HGNC:89) or (HGNC:4801 and HGNC:4803 and HGNC:92)

190. Beta oxidation of fatty acid (FAOXC164_4Z_7Z_10Z_13Zm)
   C16:4 fatty acyl-coa, derived from C18:4 + coenzyme A(4-) + FAD + H2O + NAD(1-) + NADPH(4-) -> acetyl-CoA(4-) + C14:3 fatty acyl-coa, derived from C18:3 + FADH2(2-) + NADH(2-) + NADP(3-)  (mitochondrion)
   Genes: (HGNC:14601 and HGNC:21497 and HGNC:2753 and HGNC:4801 and HGNC:4803) or (HGNC:14601 and HGNC:2753 and HGNC:4801 and HGNC:4803 and HGNC:88) or (HGNC:14601 and HGNC:2753 and HGNC:4801 and HGNC:4803 and HGNC:89) or (HGNC:14601 and HGNC:2753 and HGNC:4801 and HGNC:4803 and HGNC:92) or (HGNC:21497 and HGNC:2703 and HGNC:2753 and HGNC:4801 and HGNC:4803) or (HGNC:2703 and HGNC:2753 and HGNC:4801 and HGNC:4803 and HGNC:88) or (HGNC:2703 and HGNC:2753 and HGNC:4801 and HGNC:4803 and HGNC:89) or (HGNC:2703 and HGNC:2753 and HGNC:4801 and HGNC:4803 and HGNC:92)

191. Beta oxidation of fatty acid (FAOXC143_5Z_8Z_11Zm)
   C14:3 fatty acyl-coa, derived from C18:3 + coenzyme A(4-) + FAD + H2O + NAD(1-) -> acetyl-CoA(4-) + C12:3 fatty acyl-coa, derived from C18:3 + FADH2(2-) + H+ + NADH(2-)  (mitochondrion)
   Genes: (HGNC:21497 and HGNC:4801 and HGNC:4803) or (HGNC:4801 and HGNC:4803 and HGNC:88) or (HGNC:4801 and HGNC:4803 and HGNC:89) or (HGNC:4801 and HGNC:4803 and HGNC:92)

192. Beta oxidation of fatty acid (FAOXC123_3Z_6Z_9Zm)
   C12:3 fatty acyl-coa, derived from C18:3 + coenzyme A(4-) + H2O + NAD(1-) -> acetyl-CoA(4-) + C10:2 fatty acyl-coa, derived from C18:3 + H+ + NADH(2-)  (mitochondrion)
   Genes: (HGNC:14601 and HGNC:4801 and HGNC:4803) or (HGNC:2703 and HGNC:4801 and HGNC:4803)

193. Beta oxidation of fatty acid (FAOXC102_4Z_7Zm)
   C10:2 fatty acyl-coa, derived from C18:3 + coenzyme A(4-) + FAD + H2O + NAD(1-) + NADPH(4-) -> acetyl-CoA(4-) + cis-3-octenoyl-CoA(4-) + FADH2(2-) + NADH(2-) + NADP(3-)  (mitochondrion)
   Genes: (HGNC:14601 and HGNC:2753 and HGNC:4801 and HGNC:4803 and HGNC:88) or (HGNC:14601 and HGNC:2753 and HGNC:4801 and HGNC:4803 and HGNC:89) or (HGNC:14601 and HGNC:2753 and HGNC:4801 and HGNC:4803 and HGNC:92) or (HGNC:2703 and HGNC:2753 and HGNC:4801 and HGNC:4803 and HGNC:88) or (HGNC:2703 and HGNC:2753 and HGNC:4801 and HGNC:4803 and HGNC:89) or (HGNC:2703 and HGNC:2753 and HGNC:4801 and HGNC:4803 and HGNC:92)

194. Beta oxidation of fatty acid (FAOXC81_5Zm)
   cis-3-octenoyl-CoA(4-) + coenzyme A(4-) + FAD + H2O + NAD(1-) -> acetyl-CoA(4-) + (Z)-hex-3-enoyl-CoA(4-) + FADH2(2-) + H+ + NADH(2-)  (mitochondrion)
   Genes: (HGNC:4801 and HGNC:4803 and HGNC:88) or (HGNC:4801 and HGNC:4803 and HGNC:89)

195. Beta oxidation of fatty acid (FAOXC61_3Zm)
   (Z)-hex-3-enoyl-CoA(4-) + coenzyme A(4-) + H2O + NAD(1-) -> acetyl-CoA(4-) + butyryl-CoA(4-) + H+ + NADH(2-)  (mitochondrion)
   Genes: (HGNC:14601 and HGNC:4801 and HGNC:4803) or (HGNC:2703 and HGNC:4801 and HGNC:4803)

196. Beta oxidation of long chain fatty acid (FAOXC2242046m)
   (7Z,10Z,13Z,16Z)-docosatetraenoyl-CoA(4-) + coenzyme A(4-) + FAD + H2O + NAD(1-) -> acetyl-CoA(4-) + arachidonoyl-CoA(4-) + FADH2(2-) + H+ + NADH(2-)  (mitochondrion)
   Genes: (HGNC:21497 and HGNC:4801 and HGNC:4803) or (HGNC:30211 and HGNC:4801 and HGNC:4803) or (HGNC:4801 and HGNC:4803 and HGNC:88) or (HGNC:4801 and HGNC:4803 and HGNC:92)

197. Beta oxidation of long chain fatty acid (FAOXC204_5Z_8Z_11Z_14Zm)
   arachidonoyl-CoA(4-) + coenzyme A(4-) + FAD + H2O + NAD(1-) -> acetyl-CoA(4-) + C18:4 fatty acyl-coa + FADH2(2-) + H+ + NADH(2-)  (mitochondrion)
   Genes: (HGNC:21497 and HGNC:4801 and HGNC:4803) or (HGNC:30211 and HGNC:4801 and HGNC:4803) or (HGNC:4801 and HGNC:4803 and HGNC:88) or (HGNC:4801 and HGNC:4803 and HGNC:92)

198. Beta oxidation of long chain fatty acid (FAOXC184_3Z_6Z_9Z_12Zm)
   C18:4 fatty acyl-coa + coenzyme A(4-) + H2O + NAD(1-) -> acetyl-CoA(4-) + C16:3 fatty acyl-coa, derived from C18:3 + H+ + NADH(2-)  (mitochondrion)
   Genes: (HGNC:14601 and HGNC:4801 and HGNC:4803) or (HGNC:2703 and HGNC:4801 and HGNC:4803)

199. Beta oxidation of fatty acid (FAOXC2251836m)
   2 coenzyme A(4-) + docosa-4,7,10,13,16-pentaenoyl coenzyme A + 2 H2O + 2 NAD(1-) -> 2 acetyl-CoA(4-) + 2 H+ + gamma-linolenoyl-CoA(4-) + 2 NADH(2-)  (mitochondrion)
   Genes: HGNC:89 or HGNC:90

200. Beta oxidation of long chain fatty acid (FAOXC2252053m)
   coenzyme A(4-) + docosa-4,7,10,13,16-pentaenoyl coenzyme A + H2O + NAD(1-) + dioxygen -> acetyl-CoA(4-) + hydrogen peroxide + H+ + NADH(2-) + (5Z,8Z,11Z,14Z,17Z)-icosapentaenoyl-CoA(4-)  (mitochondrion)
   Genes: HGNC:89 or HGNC:90

201. fatty acid beta oxidation(C20:5-->C18:5)m (FAOXC205C185m)
   coenzyme A(4-) + FAD + H2O + NAD(1-) + (5Z,8Z,11Z,14Z,17Z)-icosapentaenoyl-CoA(4-) -> 3,6,9,12,15-octadecapentenoylcoa + acetyl-CoA(4-) + FADH2(2-) + H+ + NADH(2-)  (mitochondrion)
   Genes: HGNC:4801 and HGNC:4803 and HGNC:92

202. isomerization(C18:5)m (FAOXC185m)
   3,6,9,12,15-octadecapentenoylcoa -> 2,6,9,12,15-octadecapentenoylcoa  (mitochondrion)
   Genes: HGNC:2703

203. fatty acid beta oxidation(C18:5-->C16:4)m (FAOXC185C164m)
   2,6,9,12,15-octadecapentenoylcoa + coenzyme A(4-) + H2O + NAD(1-) -> 4,7,10,13-hexadecatetraenoylcoa + acetyl-CoA(4-) + H+ + NADH(2-)  (mitochondrion)
   Genes: HGNC:4801 and HGNC:4803 and HGNC:92

204. Beta oxidation of fatty acid (FAOXC205_5Z_8Z_11Z_14Z_17Zm)
   coenzyme A(4-) + FAD + H2O + NAD(1-) + (5Z,8Z,11Z,14Z,17Z)-icosapentaenoyl-CoA(4-) -> acetyl-CoA(4-) + C18:5 fatty acyl-coa, derived from C20:5 + FADH2(2-) + H+ + NADH(2-)  (mitochondrion)
   Genes: (HGNC:21497 and HGNC:4801 and HGNC:4803) or (HGNC:30211 and HGNC:4801 and HGNC:4803) or (HGNC:4801 and HGNC:4803 and HGNC:88) or (HGNC:4801 and HGNC:4803 and HGNC:92)

205. Beta oxidation of fatty acid (FAOXC185_3Z_6Z_9Z_12Z_15Zm)
   C18:5 fatty acyl-coa, derived from C20:5 + coenzyme A(4-) + H2O + NAD(1-) -> acetyl-CoA(4-) + C16:4 fatty acyl-coa, derived from C18:4 + H+ + NADH(2-)  (mitochondrion)
   Genes: (HGNC:14601 and HGNC:4801 and HGNC:4803) or (HGNC:2703 and HGNC:4801 and HGNC:4803)

206. Beta oxidation of long chain fatty acid (FAOXC226205m)
   docosahexaenoyl-CoA(4-) + coenzyme A(4-) + FAD + H2O + NAD(1-) + NADPH(4-) -> acetyl-CoA(4-) + FADH2(2-) + NADH(2-) + NADP(3-) + (5Z,8Z,11Z,14Z,17Z)-icosapentaenoyl-CoA(4-)  (mitochondrion)
   Genes: (HGNC:14601 and HGNC:21497 and HGNC:2753 and HGNC:4801 and HGNC:4803) or (HGNC:14601 and HGNC:2753 and HGNC:30211 and HGNC:4801 and HGNC:4803) or (HGNC:14601 and HGNC:2753 and HGNC:4801 and HGNC:4803 and HGNC:88) or (HGNC:14601 and HGNC:2753 and HGNC:4801 and HGNC:4803 and HGNC:92) or (HGNC:21497 and HGNC:2703 and HGNC:2753 and HGNC:4801 and HGNC:4803) or (HGNC:2703 and HGNC:2753 and HGNC:30211 and HGNC:4801 and HGNC:4803) or (HGNC:2703 and HGNC:2753 and HGNC:4801 and HGNC:4803 and HGNC:88) or (HGNC:2703 and HGNC:2753 and HGNC:4801 and HGNC:4803 and HGNC:92)

207. Octanoyl-CoA:L-carnitine O-octanoyltransferase EC:2.3.1.137 (r0636)
   O-octanoyl-L-carnitine + coenzyme A(4-) -> (R)-carnitine + octanoyl-CoA(4-)  (mitochondrion)

208. Hexanoyl-CoA:acetyl-CoA C-acyltransferase Fatty acid elongation in mitochondria / Fatty acid metabolism EC:2.3.1.16 (r0732)
   3-oxooctanoyl-CoA + coenzyme A(4-) -> acetyl-CoA(4-) + 4 H+ + hexanoyl-CoA(4-)  (mitochondrion)
   Genes: (HGNC:4803 and HGNC:82) or (HGNC:4803 and HGNC:83)

209. hexanoyl(n-C6:0)-CoA transport (HEXCOAACBP)
   hexanoyl-CoA(4-) [mitochondrion] -> hexanoyl-CoA(4-) [cytoplasm]
   Genes: HGNC:2690

210. Beta oxidation of med/long chain fatty acid (FAOXC6040m)
   coenzyme A(4-) + FAD + H2O + hexanoyl-CoA(4-) + NAD(1-) -> acetyl-CoA(4-) + butyryl-CoA(4-) + FADH2(2-) + H+ + NADH(2-)  (mitochondrion)
   Genes: (HGNC:4801 and HGNC:4803 and HGNC:88) or (HGNC:4801 and HGNC:4803 and HGNC:89) or (HGNC:4801 and HGNC:4803 and HGNC:90) or (HGNC:4801 and HGNC:4803 and HGNC:91)

211. fatty acid beta oxidation(C11-->C9)m (FAOXC11C9m)
   coenzyme A(4-) + FAD + H2O + 3 H+ + NAD(1-) + undecanoylcoa -> acetyl-CoA(4-) + FADH2(2-) + NADH(2-) + nonanoyl-CoA  (mitochondrion)
   Genes: HGNC:3151 and HGNC:4799 and HGNC:83 and HGNC:89

212. fatty acid beta oxidation(C9-->C7)m (FAOXC9C7m)
   coenzyme A(4-) + FAD + H2O + NAD(1-) + nonanoyl-CoA -> acetyl-CoA(4-) + FADH2(2-) + H+ + heptanoyl-CoA + NADH(2-)  (mitochondrion)
   Genes: HGNC:3151 and HGNC:4799 and HGNC:83 and HGNC:89

213. fatty acid beta oxidation(C7-->C5)m (FAOXC7C5m)
   coenzyme A(4-) + FAD + H2O + heptanoyl-CoA + NAD(1-) -> acetyl-CoA(4-) + FADH2(2-) + H+ + NADH(2-) + pentanoyl-CoA  (mitochondrion)
   Genes: HGNC:3151 and HGNC:4799 and HGNC:83 and HGNC:89

214. fatty acid beta oxidation(C5-->C3)m (FAOXC5C3x)
   coenzyme A(4-) + FAD + H2O + NAD(1-) + pentanoyl-CoA -> acetyl-CoA(4-) + FADH2(2-) + 5 H+ + NADH(2-) + propionyl-CoA(4-)  (mitochondrion)
   Genes: HGNC:3151 and HGNC:4799 and HGNC:83 and HGNC:90

215. fatty acid beta oxidation(C12:1-->C10:1)m (FAOXC121C101m)
   coenzyme A(4-) + 5-dodecenoylcoa + FAD + H2O + NAD(1-) -> acetyl-CoA(4-) + trans-dec-3-enoyl-CoA(4-) + FADH2(2-) + H+ + NADH(2-)  (mitochondrion)
   Genes: HGNC:3151 and HGNC:4799 and HGNC:83 and HGNC:89

216. fatty acid beta oxidation(C13-->C11)m (FAOXC13C11m)
   coenzyme A(4-) + FAD + H2O + NAD(1-) + tridecanoylcoa -> acetyl-CoA(4-) + FADH2(2-) + H+ + NADH(2-) + undecanoylcoa  (mitochondrion)
   Genes: HGNC:4801 and HGNC:4803 and HGNC:92

217. fatty acid beta oxidation(C14:1-->C12:1)m (FAOXC141C121m)
   coenzyme A(4-) + FAD + H2O + NAD(1-) + 7-tetradecenoylcoa -> acetyl-CoA(4-) + 5-dodecenoylcoa + FADH2(2-) + H+ + NADH(2-)  (mitochondrion)
   Genes: HGNC:4801 and HGNC:4803 and HGNC:92

218. fatty acid beta oxidation(C15-->C13)m (FAOXC15C13m)
   coenzyme A(4-) + FAD + H2O + NAD(1-) + pentadecanoyl Coenzyme A -> acetyl-CoA(4-) + FADH2(2-) + H+ + NADH(2-) + tridecanoylcoa  (mitochondrion)
   Genes: HGNC:4801 and HGNC:4803 and HGNC:92

219. fatty acid beta oxidation(C16:2-->C14:2)m (FAOXC162C142m)
   coenzyme A(4-) + FAD + H2O + 7,10-hexadecadienoylcoa + NAD(1-) -> acetyl-CoA(4-) + FADH2(2-) + H+ + NADH(2-) + (3E,5Z)-tetradecadienoyl-CoA(4-)  (mitochondrion)
   Genes: HGNC:4801 and HGNC:4803 and HGNC:92

220. fatty acid beta oxidation(C16:3-->C14:3)m (FAOXC163C143m)
   coenzyme A(4-) + FAD + H2O + 7,10,13-hexadecatrienoylcoa + NAD(1-) -> 5,8,11-tetradecatrienoylcoa + acetyl-CoA(4-) + FADH2(2-) + H+ + NADH(2-)  (mitochondrion)
   Genes: HGNC:4801 and HGNC:4803 and HGNC:92

221. fatty acid beta oxidation(C18:2-->C16:2)m (FAOXC182C162m)
   coenzyme A(4-) + FAD + H2O + linoleoyl-CoA + NAD(1-) -> acetyl-CoA(4-) + FADH2(2-) + H+ + 7,10-hexadecadienoylcoa + NADH(2-)  (mitochondrion)
   Genes: HGNC:4801 and HGNC:4803 and HGNC:92

222. fatty acid beta oxidation(C18:3-->C16:3)m (FAOXC183C163m)
   coenzyme A(4-) + FAD + H2O + alpha-linolenoyl-CoA + NAD(1-) -> acetyl-CoA(4-) + FADH2(2-) + H+ + 7,10,13-hexadecatrienoylcoa + NADH(2-)  (mitochondrion)
   Genes: HGNC:4801 and HGNC:4803 and HGNC:92

223. fatty acid beta oxidation (C18:4-->C16:3)m (FAOXC184C163m)
   2,6,9,12-octadecatetraenoylcoa + coenzyme A(4-) + H2O + NAD(1-) -> 4,7,10-hexadecatrienoylcoa + acetyl-CoA(4-) + H+ + NADH(2-)  (mitochondrion)
   Genes: HGNC:4801 and HGNC:4803

224. fatty acid beta oxidation(C20:4-->C18:4)m (FAOXC204C184m)
   coenzyme A(4-) + 5,8,11,14-eicosatetraenoylcoa + FAD + H2O + NAD(1-) -> 3,6,9,12-octadecatetraenoylcoa + acetyl-CoA(4-) + FADH2(2-) + H+ + NADH(2-)  (mitochondrion)
   Genes: HGNC:4801 and HGNC:4803 and HGNC:92

225. isomerization of (C18:4)m (FAOXC184m)
   3,6,9,12-octadecatetraenoylcoa -> 2,6,9,12-octadecatetraenoylcoa  (mitochondrion)
   Genes: HGNC:2703

226. fatty acid beta oxidation(C22:5-->C20:4)m (FAOXC225C204m)
   2,7,10,13,16-docosapentenoylcoa + coenzyme A(4-) + H2O + NAD(1-) -> acetyl-CoA(4-) + 5,8,11,14-eicosatetraenoylcoa + H+ + NADH(2-)  (mitochondrion)
   Genes: HGNC:4801 and HGNC:4803

227. fatty acid beta oxidation(C22:6-->C20:5)m (FAOXC226C205m)
   2,7,10,13,16,19-docosahexenoylcoa + coenzyme A(4-) + H2O + NAD(1-) -> acetyl-CoA(4-) + H+ + NADH(2-) + (5Z,8Z,11Z,14Z,17Z)-icosapentaenoyl-CoA(4-)  (mitochondrion)
   Genes: HGNC:4801 and HGNC:4803 and HGNC:92

228. fatty acid beta oxidation trans(C16:2-->C14:2)m (FAOXTC162TC142m)
   coenzyme A(4-) + FAD + H2O + NAD(1-) + trans7,10-hexadecadienoylcoa -> acetyl-CoA(4-) + FADH2(2-) + H+ + NADH(2-) + (3E,5Z)-tetradecadienoyl-CoA(4-)  (mitochondrion)
   Genes: HGNC:4801 and HGNC:4803 and HGNC:92

229. fatty acid beta oxidation trans(C18:2-->C16:2)m (FAOXTC182TC162m)
   coenzyme A(4-) + FAD + H2O + linoelaidyl coenzyme A + NAD(1-) -> acetyl-CoA(4-) + FADH2(2-) + H+ + NADH(2-) + trans7,10-hexadecadienoylcoa  (mitochondrion)
   Genes: HGNC:4801 and HGNC:4803 and HGNC:92

230. fatty acid beta oxidation(C16:2-->C16:2OH)m (FAOXC162C162OHm)
   FAD + H2O + trans7,10-hexadecadienoylcoa -> 3-hydroxy trans7,10-hexadecadienoylcoa + FADH2(2-)  (mitochondrion)
   Genes: HGNC:4801 and HGNC:92

231. transport of 3-hydroxy trans7,10-hexadecadienoylcoa from mitochondria into cytosol (C162ACBP)
   3-hydroxy trans7,10-hexadecadienoylcoa [mitochondrion] <-> 3-hydroxy trans7,10-hexadecadienoylcoa [cytoplasm]
   Genes: HGNC:2690

232. Beta oxidation of fatty acid (FAOXC101_4Em)
   C10:1 fatty acyl-coa, derived from C18:2 + coenzyme A(4-) + FAD + H2O + NAD(1-) + NADPH(4-) -> acetyl-CoA(4-) + FADH2(2-) + NADH(2-) + NADP(3-) + octanoyl-CoA(4-)  (mitochondrion)
   Genes: (HGNC:14601 and HGNC:2753 and HGNC:4801 and HGNC:4803 and HGNC:88) or (HGNC:14601 and HGNC:2753 and HGNC:4801 and HGNC:4803 and HGNC:89) or (HGNC:14601 and HGNC:2753 and HGNC:4801 and HGNC:4803 and HGNC:92) or (HGNC:2703 and HGNC:2753 and HGNC:4801 and HGNC:4803 and HGNC:88) or (HGNC:2703 and HGNC:2753 and HGNC:4801 and HGNC:4803 and HGNC:89) or (HGNC:2703 and HGNC:2753 and HGNC:4801 and HGNC:4803 and HGNC:92)

233. (S)-Hydroxyoctanoyl-CoA hydro-lyase Fatty acid elongation in mitochondria / Fatty acid metabolism EC:4.2.1.17 (r0731)
   trans-oct-2-enoyl-CoA + H2O -> (S)-3-hydroxyoctanoyl-CoA  (mitochondrion)
   Genes: HGNC:3151 and HGNC:3247 and HGNC:4801

234. (S)-Hydroxyoctanoyl-CoA:NAD+ oxidoreductase Fatty acid elongation in mitochondria / Fatty acid metabolism EC:1.1.1.211 (r0730)
   (S)-3-hydroxyoctanoyl-CoA + NAD(1-) -> 3-oxooctanoyl-CoA + H+ + NADH(2-)  (mitochondrion)
   Genes: HGNC:4799 or (HGNC:4801 and HGNC:4803)

235. RE2999 (RE2999M)
   trans-2-cis,cis-5,8-tetradecatrienoyl-CoA <-> (3E,5Z,8Z)-tetradecatrienoyl-CoA  (mitochondrion)
   Genes: HGNC:14601 or HGNC:2703 or HGNC:3247

236. RE3000 (RE3000M)
   (3E,5Z,8Z)-tetradecatrienoyl-CoA <-> trans-2-cis,cis-4,8-tetradecatrienoyl-CoA  (mitochondrion)
   Genes: HGNC:3149

237. RE2998 (RE2998M)
   cis,cis-myristo-5,8-dienoyl-CoA + dioxygen -> trans-2-cis,cis-5,8-tetradecatrienoyl-CoA + hydrogen peroxide  (mitochondrion)
   Genes: HGNC:119

238. RE2992 (RE2992M)
   3Z,7Z,10Z-hexadecatrienoyl-CoA <-> trans,cis,cis-2,7,10-hexadecatrienoyl-CoA  (mitochondrion)
   Genes: HGNC:14601 or HGNC:2703 or HGNC:3247

239. fatty acid beta oxidation(C14:1-->C14:1OH)m (FAOXC141C141OHm)
   FAD + H2O + 7-tetradecenoylcoa -> 3-hydroxy tetradecenoyl-7-coa + FADH2(2-)  (mitochondrion)
   Genes: HGNC:4801 and HGNC:92

240. transport of 3-hydroxytetradecenoyl coa from mitochondria into cytosol (C141ACBP)
   3-hydroxy tetradecenoyl-7-coa [mitochondrion] <-> 3-hydroxy tetradecenoyl-7-coa [cytoplasm]
   Genes: HGNC:2690

241. (5-Glutamyl)-peptide:amino-acid 5-glutamyltransferase Arachidonic acid metabolism EC:2.3.2.2 (r0641), EC 3.4.19.14
   H2O + leukotriene C4(2-) <-> L-glutamate(1-) + leukotriene D4  (cytoplasm)
   Genes: HGNC:4250 or HGNC:4251 or HGNC:4260 or HGNC:26891 or HGNC:4259 or HGNC:16437 or HGNC:18596 or HGNC:33426

242. (S)-3-Hydroxyhexadecanoyl-CoA:NAD+ oxidoreductase Fatty acid elongation in mitochondria / Fatty acid metabolism EC:1.1.1.35 EC:1.1.1.211 (r0715)
   (S)-3-hydroxypalmitoyl-CoA(4-) + NAD(1-) -> 3-oxopalmitoyl-CoA(4-) + H+ + NADH(2-)  (peroxisome)
   Genes: HGNC:3247 or HGNC:5213

243. RE0512 (RE0512X)
   (3S)-3-hydroxylinoleoyl-CoA + NAD(1-) <-> 3-oxolinoleoyl-CoA + H+ + NADH(2-)  (peroxisome)
   Genes: HGNC:3247 or HGNC:5213

244. RE1531 (RE1531X)
   3-oxolinoleoyl-CoA + coenzyme A(4-) <-> cis,cis-palmito-7,10-dienoyl-CoA + acetyl-CoA(4-)  (peroxisome)
   Genes: HGNC:82

245. RE1517 (RE1517X)
   cis,cis-palmito-7,10-dienoyl-CoA + FAD <-> trans,cis,cis-2,7,10-hexadecatrienoyl-CoA + FADH2(2-)  (peroxisome)

246. RE1522 (RE1522X)
   trans,cis,cis-2,7,10-hexadecatrienoyl-CoA + H2O <-> (3S)-3-hydroxy-cis,cis-palmito-7,10-dienoyl-CoA  (peroxisome)
   Genes: HGNC:3247

247. RE1525 (RE1525X)
   (3S)-3-hydroxy-cis,cis-palmito-7,10-dienoyl-CoA + NAD(1-) <-> 3-oxo-cis,cis-7,10-hexadecadienoyl-CoA + H+ + NADH(2-)  (peroxisome)
   Genes: HGNC:3247 or HGNC:5213

248. RE1532 (RE1532X)
   3-oxo-cis,cis-7,10-hexadecadienoyl-CoA + coenzyme A(4-) <-> cis,cis-myristo-5,8-dienoyl-CoA + acetyl-CoA(4-)  (peroxisome)
   Genes: HGNC:82

249. RE1518 (RE1518X)
   cis,cis-myristo-5,8-dienoyl-CoA + FAD <-> trans-2-cis,cis-5,8-tetradecatrienoyl-CoA + FADH2(2-)  (peroxisome)

250. RE1521 (RE1521X)
   trans-2-cis,cis-5,8-tetradecatrienoyl-CoA + H2O <-> 3(S)-hydroxy-5Z,8Z-tetradecadienoyl-CoA  (peroxisome)
   Genes: HGNC:3247

251. RE1526 (RE1526X)
   3(S)-hydroxy-5Z,8Z-tetradecadienoyl-CoA + NAD(1-) <-> 3-oxo-cis,cis-5,8-tetradecadienoyl-CoA + H+ + NADH(2-)  (peroxisome)
   Genes: HGNC:3247 or HGNC:5213

252. RE1533 (RE1533X)
   3-oxo-cis,cis-5,8-tetradecadienoyl-CoA + coenzyme A(4-) + 4 H+ <-> (3Z,6Z)-dodecadienoyl-CoA + acetyl-CoA(4-)  (peroxisome)
   Genes: HGNC:82

253. RE1573 (RE1573X)
   (3Z,6Z)-dodecadienoyl-CoA <-> (2-trans,6-cis)-dodeca-2,6-dienoyl-CoA  (peroxisome)
   Genes: HGNC:14601 or HGNC:5213

254. RE1520 (RE1520X)
   H2O + (2-trans,6-cis)-dodeca-2,6-dienoyl-CoA <-> (3S)-3-hydroxydodec-cis-6-enoyl-CoA + 4 H+  (peroxisome)
   Genes: HGNC:3247

255. RE1527 (RE1527X)
   (3S)-3-hydroxydodec-cis-6-enoyl-CoA + NAD(1-) <-> 3-oxolaur-6-cis-enoyl-CoA + H+ + NADH(2-)  (peroxisome)
   Genes: HGNC:3247 or HGNC:5213

256. RE1534 (RE1534X)
   3-oxolaur-6-cis-enoyl-CoA + coenzyme A(4-) + 4 H+ <-> acetyl-CoA(4-) + cis-dec-4-enoyl-CoA  (peroxisome)
   Genes: HGNC:82

257. RE2988 (RE2988X)
   3-oxo-dihomo-gama-linolenoyl-CoA + coenzyme A(4-) <-> acetyl-CoA(4-) + gamma-linolenoyl-CoA(4-)  (peroxisome)
   Genes: HGNC:82

258. RE2989 (RE2989X)
   3-oxo-6Z,9Z,12Z-octadecatrienoyl-CoA + coenzyme A(4-) <-> 4Z,7Z,10Z-hexadecatrienoyl-CoA + acetyl-CoA(4-)  (peroxisome)
   Genes: HGNC:82

259. RE2994 (RE2994X)
   4Z,7Z,10Z-hexadecatrienoyl-CoA + dioxygen -> 2E,4Z,7Z,10Z-hexadecatetraenoyl-CoA + hydrogen peroxide  (peroxisome)
   Genes: HGNC:119 or HGNC:120 or HGNC:121

260. RE2993 (RE2993X)
   2E,4Z,7Z,10Z-hexadecatetraenoyl-CoA + H+ + NADPH(4-) <-> 3Z,7Z,10Z-hexadecatrienoyl-CoA + NADP(3-)  (peroxisome)
   Genes: HGNC:2754

261. RE2992 (RE2992X)
   3Z,7Z,10Z-hexadecatrienoyl-CoA <-> trans,cis,cis-2,7,10-hexadecatrienoyl-CoA  (peroxisome)
   Genes: HGNC:14601 or HGNC:3247

262. RE2996 (RE2996X)
   2-trans-cis,cis,cis,cis-4,8,11,14-eicosapentaenoyl-CoA + H+ + NADPH(4-) <-> trans-3-cis-8,11,14-eicosatetraenoyl-CoA + NADP(3-)  (peroxisome)
   Genes: HGNC:2754

263. RE3002 (RE3002X)
   trans-2-cis,cis,cis-8,11,14-eicosatetraenoyl-CoA <-> trans-3-cis-8,11,14-eicosatetraenoyl-CoA  (peroxisome)
   Genes: HGNC:14601 or HGNC:3247

264. fatty acid alpha oxidation(2-Hydroxyphytanoyl-CoA)(nadp)x (FAOXC15NADPx)
   H2O + NADP(3-) + 2-hydroxyphytanoyl-CoA(4-) -> formyl-CoA(4-) + 2 H+ + NADPH(4-) + pristanic acid  (peroxisome)
   Genes: HGNC:17856 and HGNC:403

265. fatty acid beta oxidation(C10:2-->C10:1)x (FAOXC102C101x)
   (2-trans,4-cis)-deca-2,4-dienoyl-CoA + NADPH(4-) -> trans-dec-3-enoyl-CoA(4-) + 3 H+ + NADP(3-)  (peroxisome)
   Genes: HGNC:2754

266. isomerization(C10:1)x (FAOXC101x)
   trans-dec-3-enoyl-CoA(4-) -> trans-dec-2-enoyl-CoA(4-)  (peroxisome)
   Genes: HGNC:14601 or HGNC:3247

267. fatty acid beta oxidation(C10:1-->C8:0)x (FAOXC101C8x)
   coenzyme A(4-) + trans-dec-2-enoyl-CoA(4-) + H2O + NAD(1-) -> acetyl-CoA(4-) + H+ + NADH(2-) + octanoyl-CoA(4-)  (peroxisome)
   Genes: HGNC:3247 and HGNC:5213 and HGNC:82

268. RE3158 (RE3158X)
   3-oxo-all-cis-6,9,12,15,18-tetracosapentaenoyl-CoA + coenzyme A(4-) <-> Adrenoyl-CoA + acetyl-CoA(4-)  (peroxisome)
   Genes: HGNC:82

269. RE2987 (RE2987X)
   3(S)-hydroxy-dihomo-gama-linolenoyl-CoA + NAD(1-) <-> 3-oxo-dihomo-gama-linolenoyl-CoA + H+ + NADH(2-)  (peroxisome)
   Genes: HGNC:3247 or HGNC:5213

270. RE2991 (RE2991X)
   3(S)-hydroxy-6Z,9Z,12Z-octadecatrienoyl-CoA + NAD(1-) <-> 3-oxo-6Z,9Z,12Z-octadecatrienoyl-CoA + H+ + NADH(2-)  (peroxisome)
   Genes: HGNC:3247 or HGNC:5213

271. RE3076 (RE3076X)
   H2O + NAD(1-) + Pristanal c <-> 2 H+ + NADH(2-) + pristanic acid  (peroxisome)

272. RE3082 (RE3082X)
   3(R)-hydroxy-pristanoyl-CoA + NAD(1-) <-> 3-oxopristanoyl-CoA(4-) + H+ + NADH(2-)  (peroxisome)
   Genes: HGNC:3247 or HGNC:5213

273. RE3156 (RE3156X)
   3(S)-hydroxy-tetracosa-6,9,12,15,18-all-cis-pentaenoyl-CoA + NAD(1-) <-> 3-oxo-all-cis-6,9,12,15,18-tetracosapentaenoyl-CoA + H+ + NADH(2-)  (peroxisome)
   Genes: HGNC:3247 or HGNC:5213

274. fatty acid activation(C15)x (FAOXC15ATPx)
   ATP(4-) + coenzyme A(4-) + pristanic acid -> AMP(2-) + diphosphate(3-) + pristanoyl-CoA  (peroxisome)
   Genes: HGNC:10996

275. RE3074 (RE3074X)
   (2R,6S,10S)-pristanate + ATP(4-) + coenzyme A(4-) <-> (2S)-pristanoyl-CoA + AMP(2-) + diphosphate(3-)  (peroxisome)
   Genes: HGNC:10996 or HGNC:16496 or HGNC:16526 or HGNC:3569 or HGNC:3570 or HGNC:3571

276. fatty acid beta oxidation(C15br-->C13br)x (FAOXC15BRC13BRx)
   coenzyme A(4-) + H2O + NAD(1-) + dioxygen + pristanoyl-CoA -> hydrogen peroxide + H+ + NADH(2-) + propionyl-CoA(4-) + 4,8,12-trimethyltridecanoyl-CoA(4-)  (peroxisome)
   Genes: HGNC:121 and HGNC:3247 and HGNC:5213 and HGNC:82

277. fatty acid beta oxidation(C13br-->C11br)x (FAOXC13BRC11BRx)
   coenzyme A(4-) + H2O + NAD(1-) + dioxygen + 4,8,12-trimethyltridecanoyl-CoA(4-) -> acetyl-CoA(4-) + hydrogen peroxide + H+ + NADH(2-) + 2,6,10-trimethyl undecanoylcoa  (peroxisome)
   Genes: HGNC:121 and HGNC:3247 and HGNC:5213 and HGNC:82

278. fatty acid beta oxidation(C11br-->C9br)x (FAOXC11BRC9BRx)
   coenzyme A(4-) + H2O + NAD(1-) + dioxygen + 2,6,10-trimethyl undecanoylcoa -> 4,8 dimethylnonanoyl-CoA + hydrogen peroxide + H+ + NADH(2-) + propionyl-CoA(4-)  (peroxisome)
   Genes: HGNC:121 and HGNC:3247 and HGNC:5213 and HGNC:82

279. Peroxisomal lumped long chain fatty acid oxidation (FAOXCPRIST1x)
   coenzyme A(4-) + H2O + NAD(1-) + dioxygen + pristanoyl-CoA -> C13 (trimethyl) fatty acyl-coa + hydrogen peroxide + H+ + NADH(2-) + propionyl-CoA(4-)  (peroxisome)
   Genes: (HGNC:10606 and HGNC:121 and HGNC:2754 and (HGNC:3247 or HGNC:5213)) or (HGNC:121 and HGNC:2754 and (HGNC:3247 or HGNC:5213) and HGNC:82)

280. Peroxisomal lumped long chain fatty acid oxidation (FAOXCPRIST2x)
   C13 (trimethyl) fatty acyl-coa + coenzyme A(4-) + H2O + NAD(1-) + dioxygen -> acetyl-CoA(4-) + C11 (trimethyl) fatty acyl-coa + hydrogen peroxide + H+ + NADH(2-)  (peroxisome)
   Genes: (HGNC:10606 and HGNC:121 and HGNC:2754 and (HGNC:3247 or HGNC:5213)) or (HGNC:121 and HGNC:2754 and (HGNC:3247 or HGNC:5213) and HGNC:82)

281. Peroxisomal lumped long chain fatty acid oxidation (FAOXCPRIST3x)
   C11 (trimethyl) fatty acyl-coa + coenzyme A(4-) + H2O + NAD(1-) + dioxygen -> 4,8 dimethylnonanoyl-CoA + hydrogen peroxide + H+ + NADH(2-) + propionyl-CoA(4-)  (peroxisome)
   Genes: (HGNC:10606 and HGNC:121 and HGNC:2754 and (HGNC:3247 or HGNC:5213)) or (HGNC:121 and HGNC:2754 and (HGNC:3247 or HGNC:5213) and HGNC:82)

282. Octanoyl-CoA:L-carnitine O-octanoyltransferase EC:2.3.1.137 (r0637)
   (R)-carnitine + octanoyl-CoA(4-) -> O-octanoyl-L-carnitine + coenzyme A(4-)  (peroxisome)
   Genes: HGNC:2366

283. Palmitoyl-CoA:L-carnitine O-palmitoyltransferase Fatty acid metabolism EC:2.3.1.21 (r0433)
   O-malonylcarnitine + coenzyme A(4-) -> (R)-carnitine + H+ + malonyl-CoA(5-)  (peroxisome)
   Genes: HGNC:2342 or HGNC:2366

284. Palmitoyl-CoA:L-carnitine O-palmitoyltransferase Fatty acid metabolism EC:2.3.1.21 (r0440)
   (R)-carnitine + linoleoyl-CoA -> coenzyme A(4-) + O-linoelaidylcarnitine  (peroxisome)

285. fatty acid beta oxidation(C10:2-->C8:1)x (FAOXC102C81x)
   2,7-decadienoylcoa + coenzyme A(4-) + H2O + NAD(1-) -> acetyl-CoA(4-) + H+ + NADH(2-) + 5-octenoylcoa  (peroxisome)
   Genes: HGNC:3247 and HGNC:5213 and HGNC:82

286. fatty acid beta oxidation(C8:1-->C6:1)x (FAOXC81C61x)
   coenzyme A(4-) + H2O + NAD(1-) + dioxygen + 5-octenoylcoa -> acetyl-CoA(4-) + hydrogen peroxide + H+ + 3-hexenoylcoa + NADH(2-)  (peroxisome)
   Genes: HGNC:119 and HGNC:3247 and HGNC:5213 and HGNC:82

287. isomerization(C6:1)x (FAOXC61x)
   4 H+ + 3-hexenoylcoa -> trans-hex-2-enoyl-CoA  (peroxisome)
   Genes: HGNC:14601 or HGNC:3247

288. fatty acid beta oxidation(C6:1-->C4:0)x (FAOXC61C4x)
   coenzyme A(4-) + H2O + trans-hex-2-enoyl-CoA + NAD(1-) -> acetyl-CoA(4-) + butyryl-CoA(4-) + 5 H+ + NADH(2-)  (peroxisome)
   Genes: HGNC:3247 and HGNC:5213 and HGNC:82

289. fatty acid beta oxidation(C10DC-->C8DC) (FAOXC10DCC8DCx)
   coenzyme A(4-) + H2O + NAD(1-) + dioxygen + sebacoylcoa -> acetyl-CoA(4-) + hydrogen peroxide + H+ + NADH(2-) + suberylcoa  (peroxisome)
   Genes: HGNC:119 and HGNC:3247 and HGNC:5213 and HGNC:82

290. fatty acid beta oxidation(C8DC-->C6DC)x (FAOXC8DCC6DCx)
   coenzyme A(4-) + H2O + NAD(1-) + dioxygen + suberylcoa -> acetyl-CoA(4-) + adipoyl-CoA + hydrogen peroxide + H+ + NADH(2-)  (peroxisome)
   Genes: HGNC:119 and HGNC:3247 and HGNC:5213 and HGNC:82

291. fatty acid beta oxidation(C6DC-->C4DC)x (FAOXC6DCC4DCx)
   adipoyl-CoA + coenzyme A(4-) + H2O + NAD(1-) + dioxygen -> acetyl-CoA(4-) + hydrogen peroxide + H+ + NADH(2-) + succinyl-CoA(5-)  (peroxisome)
   Genes: HGNC:119 and HGNC:3247 and HGNC:5213 and HGNC:82

292. thioesterification of succinyl coa for release into cytosol (SUCCOAPET), EC 3.1.2.3
   H2O + succinyl-CoA(5-) -> coenzyme A(4-) + H+ + succinate(2-)  (peroxisome)
   Genes: HGNC:15919 or HGNC:19748

293. fatty acid beta xoidation(C12:1-->C10)x (FAOXC121C10x)
   coenzyme A(4-) + trans-dodec-2-enoyl-CoA(4-) + H2O + NAD(1-) -> acetyl-CoA(4-) + decanoyl-CoA(4-) + H+ + NADH(2-)  (peroxisome)
   Genes: HGNC:3247 and HGNC:5213 and HGNC:82

294. Beta oxidation of long chain fatty acid (FAOXC10080x)
   coenzyme A(4-) + decanoyl-CoA(4-) + H2O + NAD(1-) + dioxygen -> acetyl-CoA(4-) + hydrogen peroxide + H+ + NADH(2-) + octanoyl-CoA(4-)  (peroxisome)
   Genes: (HGNC:10606 and HGNC:119 and (HGNC:3247 or HGNC:5213)) or (HGNC:119 and (HGNC:3247 or HGNC:5213) and HGNC:82)

295. fatty acid beta oxidation(C8-->C6)x (FAOXC8C6x)
   coenzyme A(4-) + H2O + NAD(1-) + dioxygen + octanoyl-CoA(4-) -> acetyl-CoA(4-) + hydrogen peroxide + H+ + hexanoyl-CoA(4-) + NADH(2-)  (peroxisome)
   Genes: HGNC:119 and HGNC:3247 and HGNC:5213 and HGNC:82

296. fatty acid beta oxidation(C6-->C4)x (FAOXC6C4x)
   coenzyme A(4-) + H2O + hexanoyl-CoA(4-) + NAD(1-) + dioxygen -> acetyl-CoA(4-) + butyryl-CoA(4-) + hydrogen peroxide + H+ + NADH(2-)  (peroxisome)
   Genes: HGNC:119 and HGNC:3247 and HGNC:5213 and HGNC:82

297. fatty acid beta oxidation(C12:3-->C10:2)x (FAOXC123C102x)
   2,6,9-dodecatrienoylcoa + coenzyme A(4-) + H2O + NAD(1-) -> acetyl-CoA(4-) + 4,7-decadienoylcoa + H+ + NADH(2-)  (peroxisome)
   Genes: HGNC:3247 and HGNC:5213 and HGNC:82

298. fatty acid beta oxidation(C10:2-->C10:3)x (FAOXC102C103x)
   4,7-decadienoylcoa + dioxygen -> 2,4,7-decatrienoylcoa + hydrogen peroxide  (peroxisome)
   Genes: HGNC:119

299. fatty acid beta oxidation(C10:3-->C10:2)x (FAOXC103C102x)
   2,4,7-decatrienoylcoa + H+ + NADPH(4-) -> 3,7-decadienoylcoa + NADP(3-)  (peroxisome)
   Genes: HGNC:2754

300. isomerization(C10:2)x (FAOXC102x)
   3,7-decadienoylcoa -> 2,7-decadienoylcoa  (peroxisome)
   Genes: HGNC:14601 or HGNC:3247

301. fatty acid beta oxidation(C12DC-->C10DC)x (FAOXC12DCC10DCx)
   dodecanedioylcoa + coenzyme A(4-) + H2O + NAD(1-) + dioxygen -> acetyl-CoA(4-) + hydrogen peroxide + H+ + NADH(2-) + sebacoylcoa  (peroxisome)
   Genes: HGNC:119 and HGNC:3247 and HGNC:5213 and HGNC:82